Galactose metabolism in an organism or community that the file does not name
Subsystem of B_thetaiotaomicron (behzadk/ParaGEM), a genome-scale metabolic model of an organism or community that the file does not name. It holds 4 reactions and 2 genes.
The model file names no subsystems; reactions are grouped by the subsystem or pathway that their identifiers have in BiGG, VMH, KEGG or MetaCyc, so a group may be only a fragment of its pathway.

reaction | equation | compartment | EC | gene rule | PMID
GALT: Galactose 1 phosphate uridylyltransferase | Alpha-D-Galactose 1-phosphate + H+ + UTP ⇌ Diphosphate + UDPgalactose | cytosol | 2.7.7.64 | - | -
RAFGH: Raffinose galactohydrolase | H2O + Raffinose → D-Galactose + Sucrose | cytosol | 3.2.1.22 | AAO77957_1 | -
GLCAASE3: Beta-glucuronidase (tryptophanyl) | H2O + Tryptophanyl-beta-D-glucuronide → D-Glucuronate + H+ + L-Tryptophan | cytosol | - | AAO75864_1 | -
GLCURT: Glucuronosyltransferase (tryptophanyl) | L-Tryptophan + UDP-D-glucuronate ⇌ UDP + Tryptophanyl-beta-D-glucuronide | cytosol | - | - | -

Genes: AAO75864_1, AAO77957_1